A KEGG organism pathway
Organism: Prevotella fusca (Prokaryotes > Bacteria > Bacteroidota > Prevotella)
Derived from the reference map by orthology, which does not show that the pathway is active here.

Reaction sequence 1:
Step 1: Acetyl-[acyl-carrier protein] + Malonyl-[acyl-carrier protein] => Acetoacetyl-[acp]. Acetyl-[acyl-carrier protein] + Malonyl-[acyl-carrier protein] <=> Acetoacetyl-[acp] + CO2 + Acyl-carrier protein (R04355, EC 2.3.1.179). Catalysed by 3-oxoacyl-[acyl-carrier-protein] synthase II: ADJ77_06470.
Step 2: Acetoacetyl-[acp] => (3R)-3-Hydroxybutanoyl-[acyl-carrier protein]. (3R)-3-Hydroxybutanoyl-[acyl-carrier protein] + NADP+ <=> Acetoacetyl-[acp] + NADPH + H+ (R04533, EC 1.1.1.100). Catalysed by 3-oxoacyl-[acyl-carrier protein] reductase: ADJ77_09470.
Step 3: (3R)-3-Hydroxybutanoyl-[acyl-carrier protein] => But-2-enoyl-[acyl-carrier protein]. (3R)-3-Hydroxybutanoyl-[acyl-carrier protein] <=> But-2-enoyl-[acyl-carrier protein] + H2O (R04428, EC 4.2.1.59). Catalysed by UDP-3-O-[3-hydroxymyristoyl] N-acetylglucosamine deacetylase / 3-hydroxyacyl-[acyl-carrier-protein] dehydratase: ADJ77_02415.
Step 4: But-2-enoyl-[acyl-carrier protein] => Butyryl-[acp]. Butyryl-[acp] + NAD+ <=> But-2-enoyl-[acyl-carrier protein] + NADH + H+ (R04429, EC 1.3.1.9). Catalysed by enoyl-[acyl-carrier protein] reductase I: ADJ77_07175. Alternatively: Butyryl-[acp] + NADP+ <=> But-2-enoyl-[acyl-carrier protein] + NADPH + H+ (R04430, EC 1.3.1.10). Catalysed by enoyl-[acyl-carrier protein] reductase I: ADJ77_07175.
Step 5: Butyryl-[acp] + Malonyl-[acyl-carrier protein] => 3-Oxohexanoyl-[acp]. Butyryl-[acp] + Malonyl-[acyl-carrier protein] <=> 3-Oxohexanoyl-[acp] + CO2 + Acyl-carrier protein (R04952, EC 2.3.1.179). Catalysed by 3-oxoacyl-[acyl-carrier-protein] synthase II: ADJ77_06470.
Step 6: 3-Oxohexanoyl-[acp] => (3R)-3-Hydroxyhexanoyl-[acyl-carrier protein]. (3R)-3-Hydroxyhexanoyl-[acyl-carrier protein] + NADP+ <=> 3-Oxohexanoyl-[acp] + NADPH + H+ (R04953, EC 1.1.1.100). Catalysed by 3-oxoacyl-[acyl-carrier protein] reductase: ADJ77_09470.
Step 7: (3R)-3-Hydroxyhexanoyl-[acyl-carrier protein] => trans-Hex-2-enoyl-[acp]. (3R)-3-Hydroxyhexanoyl-[acyl-carrier protein] <=> trans-Hex-2-enoyl-[acp] + H2O (R04954, EC 4.2.1.59). Catalysed by UDP-3-O-[3-hydroxymyristoyl] N-acetylglucosamine deacetylase / 3-hydroxyacyl-[acyl-carrier-protein] dehydratase: ADJ77_02415.
Step 8: trans-Hex-2-enoyl-[acp] => Hexanoyl-[acp]. Hexanoyl-[acp] + NAD+ <=> trans-Hex-2-enoyl-[acp] + NADH + H+ (R04955, EC 1.3.1.9). Catalysed by enoyl-[acyl-carrier protein] reductase I: ADJ77_07175. Alternatively: Hexanoyl-[acp] + NADP+ <=> trans-Hex-2-enoyl-[acp] + NADPH + H+ (R04956, EC 1.3.1.10). Catalysed by enoyl-[acyl-carrier protein] reductase I: ADJ77_07175.
Step 9: Hexanoyl-[acp] + Malonyl-[acyl-carrier protein] => 3-Oxooctanoyl-[acp]. Hexanoyl-[acp] + Malonyl-[acyl-carrier protein] <=> 3-Oxooctanoyl-[acp] + CO2 + Acyl-carrier protein (R04957, EC 2.3.1.179). Catalysed by 3-oxoacyl-[acyl-carrier-protein] synthase II: ADJ77_06470.
Step 10: 3-Oxooctanoyl-[acp] => (3R)-3-Hydroxyoctanoyl-[acyl-carrier protein]. (3R)-3-Hydroxyoctanoyl-[acyl-carrier protein] + NADP+ <=> 3-Oxooctanoyl-[acp] + NADPH + H+ (R04536, EC 1.1.1.100). Catalysed by 3-oxoacyl-[acyl-carrier protein] reductase: ADJ77_09470.
Step 11: (3R)-3-Hydroxyoctanoyl-[acyl-carrier protein] => trans-Oct-2-enoyl-[acp]. (3R)-3-Hydroxyoctanoyl-[acyl-carrier protein] <=> trans-Oct-2-enoyl-[acp] + H2O (R04537, EC 4.2.1.59). Catalysed by UDP-3-O-[3-hydroxymyristoyl] N-acetylglucosamine deacetylase / 3-hydroxyacyl-[acyl-carrier-protein] dehydratase: ADJ77_02415.
Step 12: trans-Oct-2-enoyl-[acp] => Octanoyl-[acp]. Octanoyl-[acp] + NAD+ <=> trans-Oct-2-enoyl-[acp] + NADH + H+ (R04958, EC 1.3.1.9). Catalysed by enoyl-[acyl-carrier protein] reductase I: ADJ77_07175. Alternatively: Octanoyl-[acp] + NADP+ <=> trans-Oct-2-enoyl-[acp] + NADPH + H+ (R04959, EC 1.3.1.10). Catalysed by enoyl-[acyl-carrier protein] reductase I: ADJ77_07175.
Step 13: Octanoyl-[acp] + Malonyl-[acyl-carrier protein] => 3-Oxodecanoyl-[acp]. Octanoyl-[acp] + Malonyl-[acyl-carrier protein] <=> 3-Oxodecanoyl-[acp] + CO2 + Acyl-carrier protein (R04960, EC 2.3.1.179). Catalysed by 3-oxoacyl-[acyl-carrier-protein] synthase II: ADJ77_06470.
Step 14: 3-Oxodecanoyl-[acp] => (3R)-3-Hydroxydecanoyl-[acyl-carrier protein]. (3R)-3-Hydroxydecanoyl-[acyl-carrier protein] + NADP+ <=> 3-Oxodecanoyl-[acp] + NADPH (R04534, EC 1.1.1.100). Catalysed by 3-oxoacyl-[acyl-carrier protein] reductase: ADJ77_09470.
Step 15: (3R)-3-Hydroxydecanoyl-[acyl-carrier protein] => trans-Dec-2-enoyl-[acp]. (3R)-3-Hydroxydecanoyl-[acyl-carrier protein] <=> trans-Dec-2-enoyl-[acp] + H2O (R04535, EC 4.2.1.59). Catalysed by UDP-3-O-[3-hydroxymyristoyl] N-acetylglucosamine deacetylase / 3-hydroxyacyl-[acyl-carrier-protein] dehydratase: ADJ77_02415.
Step 16: trans-Dec-2-enoyl-[acp] => Decanoyl-[acp]. Decanoyl-[acp] + NAD+ <=> trans-Dec-2-enoyl-[acp] + NADH + H+ (R04961, EC 1.3.1.9). Catalysed by enoyl-[acyl-carrier protein] reductase I: ADJ77_07175. Alternatively: Decanoyl-[acp] + NADP+ <=> trans-Dec-2-enoyl-[acp] + NADPH + H+ (R04962, EC 1.3.1.10). Catalysed by enoyl-[acyl-carrier protein] reductase I: ADJ77_07175.
Step 17: Decanoyl-[acp] + Malonyl-[acyl-carrier protein] => 3-Oxododecanoyl-[acp]. Decanoyl-[acp] + Malonyl-[acyl-carrier protein] <=> 3-Oxododecanoyl-[acp] + CO2 + Acyl-carrier protein (R04963, EC 2.3.1.179). Catalysed by 3-oxoacyl-[acyl-carrier-protein] synthase II: ADJ77_06470.
Step 18: 3-Oxododecanoyl-[acp] => (3R)-3-Hydroxydodecanoyl-[acyl-carrier protein]. (3R)-3-Hydroxydodecanoyl-[acyl-carrier protein] + NADP+ <=> 3-Oxododecanoyl-[acp] + NADPH + H+ (R04964, EC 1.1.1.100). Catalysed by 3-oxoacyl-[acyl-carrier protein] reductase: ADJ77_09470.
Step 19: (3R)-3-Hydroxydodecanoyl-[acyl-carrier protein] => trans-Dodec-2-enoyl-[acp]. (3R)-3-Hydroxydodecanoyl-[acyl-carrier protein] <=> trans-Dodec-2-enoyl-[acp] + H2O (R04965, EC 4.2.1.59). Catalysed by UDP-3-O-[3-hydroxymyristoyl] N-acetylglucosamine deacetylase / 3-hydroxyacyl-[acyl-carrier-protein] dehydratase: ADJ77_02415.
Step 20: trans-Dodec-2-enoyl-[acp] => Dodecanoyl-[acyl-carrier protein]. Dodecanoyl-[acyl-carrier protein] + NAD+ <=> trans-Dodec-2-enoyl-[acp] + NADH + H+ (R04724, EC 1.3.1.9). Catalysed by enoyl-[acyl-carrier protein] reductase I: ADJ77_07175. Alternatively: Dodecanoyl-[acyl-carrier protein] + NADP+ <=> trans-Dodec-2-enoyl-[acp] + NADPH + H+ (R04725, EC 1.3.1.10). Catalysed by enoyl-[acyl-carrier protein] reductase I: ADJ77_07175.
Step 21: Dodecanoyl-[acyl-carrier protein] + Malonyl-[acyl-carrier protein] => 3-Oxotetradecanoyl-[acp]. Dodecanoyl-[acyl-carrier protein] + Malonyl-[acyl-carrier protein] <=> 3-Oxotetradecanoyl-[acp] + CO2 + Acyl-carrier protein (R04726, EC 2.3.1.179). Catalysed by 3-oxoacyl-[acyl-carrier-protein] synthase II: ADJ77_06470.
Step 22: 3-Oxotetradecanoyl-[acp] => (3R)-3-Hydroxytetradecanoyl-[acyl-carrier protein]. (3R)-3-Hydroxytetradecanoyl-[acyl-carrier protein] + NADP+ <=> 3-Oxotetradecanoyl-[acp] + NADPH + H+ (R04566, EC 1.1.1.100). Catalysed by 3-oxoacyl-[acyl-carrier protein] reductase: ADJ77_09470.
Step 23: (3R)-3-Hydroxytetradecanoyl-[acyl-carrier protein] => trans-Tetradec-2-enoyl-[acp]. (3R)-3-Hydroxytetradecanoyl-[acyl-carrier protein] <=> trans-Tetradec-2-enoyl-[acp] + H2O (R04568, EC 4.2.1.59). Catalysed by UDP-3-O-[3-hydroxymyristoyl] N-acetylglucosamine deacetylase / 3-hydroxyacyl-[acyl-carrier-protein] dehydratase: ADJ77_02415.
Step 24: trans-Tetradec-2-enoyl-[acp] => Tetradecanoyl-[acp]. Tetradecanoyl-[acp] + NAD+ <=> trans-Tetradec-2-enoyl-[acp] + NADH + H+ (R04966, EC 1.3.1.9). Catalysed by enoyl-[acyl-carrier protein] reductase I: ADJ77_07175. Alternatively: Tetradecanoyl-[acp] + NADP+ <=> trans-Tetradec-2-enoyl-[acp] + NADPH + H+ (R04967, EC 1.3.1.10). Catalysed by enoyl-[acyl-carrier protein] reductase I: ADJ77_07175.
Step 25: Tetradecanoyl-[acp] + Malonyl-[acyl-carrier protein] => 3-Oxohexadecanoyl-[acp]. Tetradecanoyl-[acp] + Malonyl-[acyl-carrier protein] <=> 3-Oxohexadecanoyl-[acp] + CO2 + Acyl-carrier protein (R04968, EC 2.3.1.179). Catalysed by 3-oxoacyl-[acyl-carrier-protein] synthase II: ADJ77_06470.
Step 26: 3-Oxohexadecanoyl-[acp] => (3R)-3-Hydroxypalmitoyl-[acyl-carrier protein]. (3R)-3-Hydroxypalmitoyl-[acyl-carrier protein] + NADP+ <=> 3-Oxohexadecanoyl-[acp] + NADPH + H+ (R04543, EC 1.1.1.100). Catalysed by 3-oxoacyl-[acyl-carrier protein] reductase: ADJ77_09470.
Step 27: (3R)-3-Hydroxypalmitoyl-[acyl-carrier protein] => trans-Hexadec-2-enoyl-[acp]. (3R)-3-Hydroxypalmitoyl-[acyl-carrier protein] <=> trans-Hexadec-2-enoyl-[acp] + H2O (R04544, EC 4.2.1.59). Catalysed by UDP-3-O-[3-hydroxymyristoyl] N-acetylglucosamine deacetylase / 3-hydroxyacyl-[acyl-carrier-protein] dehydratase: ADJ77_02415.
Step 28: trans-Hexadec-2-enoyl-[acp] => Hexadecanoyl-[acp]. Hexadecanoyl-[acp] + NAD+ <=> trans-Hexadec-2-enoyl-[acp] + NADH + H+ (R04969, EC 1.3.1.9). Catalysed by enoyl-[acyl-carrier protein] reductase I: ADJ77_07175. Alternatively: Hexadecanoyl-[acp] + NADP+ <=> trans-Hexadec-2-enoyl-[acp] + NADPH + H+ (R04970, EC 1.3.1.10). Catalysed by enoyl-[acyl-carrier protein] reductase I: ADJ77_07175.

Reaction sequence 2 (genes listed for only part of it):
Step 1: Acetyl-CoA => Malonyl-CoA. Reaction R00742. No gene is listed for this step.
Step 2: Malonyl-CoA => Malonyl-[acyl-carrier protein]. Malonyl-CoA + Acyl-carrier protein <=> CoA + Malonyl-[acyl-carrier protein] (R01626, EC 2.3.1.39). Catalysed by [acyl-carrier-protein] S-malonyltransferase: ADJ77_09765.
Step 3: From the substrate of step 1: Acetyl-CoA => Acetyl-[acyl-carrier protein]. Reaction R01624. No gene is listed for this step.
Step 4: Acetyl-[acyl-carrier protein] + Malonyl-[acyl-carrier protein] => Acetoacetyl-[acp]. Reaction R04355 (ADJ77_06470), as in step 1 of reaction sequence 1.
  Alternative to steps 3-4: Acetyl-CoA + Malonyl-[acyl-carrier protein] => Acetoacetyl-[acp]. Acetyl-CoA + Malonyl-[acyl-carrier protein] <=> Acetoacetyl-[acp] + CoA + CO2 (R10707, EC 2.3.1.180). Catalysed by 3-oxoacyl-[acyl-carrier-protein] synthase III: ADJ77_00360.

Further reactions:
  Hexadecanoic acid => Palmitoyl-CoA. ATP + Hexadecanoic acid + CoA <=> AMP + Palmitoyl-CoA + Diphosphate (R01280, EC 6.2.1.3). Catalysed by long-chain-fatty-acid---CoA ligase: ADJ77_00045, ADJ77_08650, ADJ77_10045.
  Hexadecanoyl-[acp] => 3-Oxostearoyl-[acp]. Hexadecanoyl-[acp] + Malonyl-[acyl-carrier protein] <=> 3-Oxostearoyl-[acp] + Acyl-carrier protein + CO2 (R07762, EC 2.3.1.179). Catalysed by 3-oxoacyl-[acyl-carrier-protein] synthase II: ADJ77_06470.
  3-Oxostearoyl-[acp] => (3R)-3-Hydroxyoctadecanoyl-[acyl-carrier protein]. 3-Oxostearoyl-[acp] + NADPH + H+ <=> (3R)-3-Hydroxyoctadecanoyl-[acyl-carrier protein] + NADP+ (R07763, EC 1.1.1.100). Catalysed by 3-oxoacyl-[acyl-carrier protein] reductase: ADJ77_09470.
  (2E)-Octadecenoyl-[acp] => Octadecanoyl-[acyl-carrier protein]. (2E)-Octadecenoyl-[acp] + NADH + H+ <=> Octadecanoyl-[acyl-carrier protein] + NAD+ (R07765, EC 1.3.1.9). Catalysed by enoyl-[acyl-carrier protein] reductase I: ADJ77_07175.

Name of this pathway: Fatty acid metabolism - Prevotella fusca
KEGG pathway pfus01212
Class: Pathway map

Modules complete in this genome:
  beta-Oxidation, acyl-CoA synthesis (M00086)
  Fatty acid biosynthesis, elongation (M00083)
